One subsystem of Phycisphaera-mikurensis (paromita98/RECONSTRUCTION-OF-GENOME-SCALE-METABOLIC-MODEL), a genome-scale metabolic model of Phycisphaera mikurensis: 10 reactions and 3 genes.

1. alpha-D-Glucose 1-phosphate 1,6-phosphomutase, EC 5.4.2.2, 2.7.5.1
   Glucose-1-phosphate ⇌ D-glucose-6-phosphate  (cytosol)
   Genes: NC_017080_1_632109_633446

2. D-Ribose 1,5-phosphomutase, EC 5.4.2.2, 2.7.5.1
   Ribose 1-phosphate ⇌ ribose-5-phosphate  (cytosol)
   Genes: NC_017080_1_632109_633446

3. dTTP:alpha-D-glucose-1-phosphate thymidylyltransferase, EC 2.7.7.24
   Glucose-1-phosphate + TTP ⇌ PPi + dTDPglucose  (cytosol)
   Genes: NC_017080_1_479904_480758

4. dTDPglucose 4,6-hydro-lyase, EC 4.2.1.46
   dTDPglucose → H2O + dTDP-4-oxo-6-deoxy-D-glucose  (cytosol)
   Genes: NC_017080_1_462757_463713

5. dTDP-4-dehydro-6-deoxy-D-glucose 3,5-epimerase, EC 5.1.3.13
   dTDP-4-oxo-6-deoxy-D-glucose ⇌ dTDP-4-oxo-L-rhamnose  (cytosol)

6. dTDP-6-deoxy-L-mannose:NADP+ 4-oxidoreductase, EC 1.1.1.133
   NADP + dTDP-rhamnose ⇌ H+ + NADPH + dTDP-4-oxo-L-rhamnose  (cytosol)

7. alpha-D-Hexose 1-phosphate 1,6-phosphomutase, EC 5.4.2.2, 2.7.5.1
   alpha-D-Hexose 1-phosphate ⇌ alpha-D-Hexose 6-phosphate  (cytosol)
   Genes: NC_017080_1_632109_633446

8. dTDP-6-deoxy-L-mannose:NADP+ 4-oxidoreductase, EC 1.1.1.133
   NADP + GDP-L-rhamnose ⇌ H+ + NADPH + GDP-4-oxo-L-rhamnose  (cytosol)

9. alpha-D-glucose 1,6-phosphomutase, EC 5.4.2.2, 2.7.5.1
   Glucose-1-phosphate ⇌ beta-D-Glucose 6-phosphate  (cytosol)
   Genes: NC_017080_1_632109_633446

10. D-Ribose 1,5-phosphomutase, EC 5.4.2.2, 2.7.5.1
   Ribose 1-phosphate ⇌ alpha-D-Ribose 5-phosphate  (cytosol)
   Genes: NC_017080_1_632109_633446

Genes: NC_017080_1_632109_633446, NC_017080_1_479904_480758, NC_017080_1_462757_463713

Subsystem: dTDP-L-rhamnose biosynthesis